Latilactobacillus_curvatus_ELA214002__testmultiplegenomes.RAST.fbamodel (TheMEMOLab/SalmonMicrobialGenomeAtlas_SMGA): Glyoxylate and dicarboxylate metabolism
Organism: Latilactobacillus curvatus
4 reactions and 4 genes.
The model file names no subsystems; reactions are grouped by the subsystem or pathway that their identifiers have in BiGG, VMH, KEGG or MetaCyc, so a group may be only a fragment of its pathway.

reaction | equation | compartment | EC | gene rule | PMID
rxn00006_c0: hydrogen-peroxide:hydrogen-peroxide oxidoreductase | 2 H2O + O2 => 2 H2O2 | cytosol_0 | 1.11.1.21, 1.11.1.6 | Latilactobacillus_curvatus_ELA214002__testmultiplegenomes.RAST.CDS.1188 or Latilactobacillus_curvatus_ELA214002__testmultiplegenomes.RAST.CDS.1189 | -
rxn01280_c0: Glycerate NAD plus oxidoreductase | NAD + Glycerate <=> NADH + H+ + Tartronate semialdehyde | cytosol_0 | 1.1.1.60 | Latilactobacillus_curvatus_ELA214002__testmultiplegenomes.RAST.CDS.1580 | -
rxn01281_c0: Glycerate NADP plus oxidoreductase | NADP + Glycerate <=> NADPH + H+ + Tartronate semialdehyde | cytosol_0 | 1.1.1.60 | Latilactobacillus_curvatus_ELA214002__testmultiplegenomes.RAST.CDS.1580 | -
rxn00980_c0: 2-Phosphoglycolate phosphohydrolase | H2O + 2-Phosphoglycolate => Phosphate + Glycolate | cytosol_0 | 3.1.3.18 | Latilactobacillus_curvatus_ELA214002__testmultiplegenomes.RAST.CDS.911 | -

Genes: Latilactobacillus_curvatus_ELA214002__testmultiplegenomes.RAST.CDS.1188, Latilactobacillus_curvatus_ELA214002__testmultiplegenomes.RAST.CDS.1189, Latilactobacillus_curvatus_ELA214002__testmultiplegenomes.RAST.CDS.1580, Latilactobacillus_curvatus_ELA214002__testmultiplegenomes.RAST.CDS.911